AGORA2 Escherichia coli O104 H4 str Ec11 5603: Lysine metabolism
Organism: Escherichia coli O104 H4 str Ec11 5603
21 reactions and 23 genes.

- N2-Acetyl-L-aminoadipyl-delta-phosphate + Nicotinamide adenine dinucleotide phosphate - reduced → N2-Acetyl-L-aminoadipate semialdehyde + Nicotinamide adenine dinucleotide phosphate + hydrogenphosphate in the cytosol. Lysine biosynthesis AAA pathway 2/AcetylCoA to Lysine, encoded by BAE71_RS22015 or WP_000799956.1 or WP_001289162.1. MetaNetX MNXR22677.
- Water + Lysopine + Nicotinamide adenine dinucleotide phosphate ⇌ proton + L-lysine + Nicotinamide adenine dinucleotide phosphate - reduced + Pyruvate in the cytosol. N2-(D-1-carboxylethyl)-L-lysine:NADP+ oxidoreductase (L-lysine-forming), encoded by WP_001295331.1 or BAE71_RS03680.
- L-lysine ⇌ (3S)-3,6-Diaminohexanoate in the cytosol. Lysine 2,3-aminomutase (EC 5.4.3.2), encoded by BAE71_RS00205. MetaNetX MNXR3345.
- proton + L-lysine → 1,5-Diaminopentane + Carbon dioxide in the cytosol. lysine decarboxylase (EC 4.1.1.18), encoded by (WP_001295380.1 or WP_000978647.1) or BAE71_RS26180 or BAE71_RS02590. MetaNetX MNXR3346.
- 1,5-Diaminopentane + 2-Oxoglutarate → L-glutamate + Water + proton + Piperideine in the cytosol. Cadaverine aminotranferase, no gene assigned.
- 5-Aminopentanoate + 2-Oxoglutarate ⇌ L-glutamate + 5-Oxopentanoate in the cytosol. 5-aminopentanoate:2-oxoglutarate aminotransferase (EC 2.6.1.48), no gene assigned. MetaNetX MNXR30727.
- 2-Oxoglutarate + N-Succinyl-LL-2,6-diaminoheptanedioate ⇌ L-glutamate + N-Succinyl-2-L-amino-6-oxoheptanedioate in the cytosol. succinyldiaminopimelate transaminase (EC 2.6.1.17), encoded by 1240765.3.4322_8.peg. MetaNetX MNXR32377.
- Water + Nicotinamide adenine dinucleotide + 5-Oxopentanoate ⇌ Glutarate + 2 proton + Nicotinamide adenine dinucleotide - reduced in the cytosol. glutarate-semialdehyde:NAD+ oxidoreductase (EC 1.2.1.20), no gene assigned. MetaNetX MNXR4009.
- ATP + Coenzyme A + Glutarate → ADP + glutaryl-CoA(5-) + hydrogenphosphate in the cytosol. glutaryl-CoA synthetase (EC 6.2.1.6), no gene assigned.
- 2 Water + Nicotinamide adenine dinucleotide + Piperideine → 5-Aminopentanoate + proton + Nicotinamide adenine dinucleotide - reduced in the cytosol. Piperideine dehydrogenase (EC 1.5.1), no gene assigned.
- L-lysine ⇌ D-lysine in the cytosol. Lysine racemase, encoded by BAE71_RS15945 or BAE71_RS24685.
- D-lysine ⇌ 2,5-Diaminohexanoate in the cytosol. D-2,6-Diaminohexanoic acid 5,6-aminomutase, encoded by WP_000045290.1.
- L-Aspartate 4-semialdehyde + Pyruvate ⇌ 4-hydroxy-tetrahydrodipicolinate + Water + proton in the cytosol. 4-hydroxy-tetrahydrodipicolinate synthase, encoded by 1240765.3.3327.peg.
- 4-hydroxy-tetrahydrodipicolinate + proton + Nicotinamide adenine dinucleotide - reduced ⇌ Water + Nicotinamide adenine dinucleotide + 2,3,4,5-Tetrahydrodipicolinate in the cytosol. 4-hydroxy-tetrahydrodipicolinate reductase, encoded by 1240765.3.356.peg.
- Water + Succinyl-CoA + 2,3,4,5-Tetrahydrodipicolinate → Coenzyme A + N-Succinyl-2-L-amino-6-oxoheptanedioate in the cytosol. tetrahydrodipicolinate succinylase (EC 2.3.1.117), encoded by 1240765.3.499.peg. MetaNetX MNXR5036.
- Water + N6-Acetyl-LL-2,6-diaminoheptanedioate ⇌ LL-2,6-Diaminoheptanedioate + Acetate in the cytosol. N-acetyl-L,L-diaminopimelate deacetylase (EC 3.5.1.47), encoded by 1240765.3.4906_17.peg. MetaNetX MNXR6536.
- LL-2,6-Diaminoheptanedioate ⇌ meso-2,6-Diaminoheptanedioate in the cytosol. diaminopimelate epimerase (EC 5.1.1.7), encoded by WP_001160654.1 or BAE71_RS24500. MetaNetX MNXR1432.
- meso-2,6-Diaminoheptanedioate + proton → Carbon dioxide + L-lysine in the cytosol. diaminopimelate decarboxylase (EC 4.1.1.20), encoded by 1240765.3.2992_21.peg. MetaNetX MNXR1430.
- S-Adenosyl-L-methionine + Peptidyl-L-lysine → Protein N6-Methyl-L-Lysine + S-Adenosyl-L-homocysteine in the cytosol. HMR 6975 (EC 2.1.1.43), encoded by BAE71_RS15415. Rhea 51739; KEGG R03875.
- Protein N6-Methyl-L-Lysine + S-Adenosyl-L-methionine → Protein N6,N6-dimethyl-L-lysine + S-Adenosyl-L-homocysteine in the cytosol. S-Adenosyl-L-Methionine:Cytochrome-C-L-Lysine N6-Methyltransferase (EC 2.1.1.43), encoded by BAE71_RS15415. Rhea 54199; KEGG R04866.
- Water + N-Succinyl-LL-2,6-diaminoheptanedioate → LL-2,6-Diaminoheptanedioate + Succinate in the cytosol. succinyl-diaminopimelate desuccinylase (EC 3.5.1.18), encoded by 1240765.3.3318.peg. MetaNetX MNXR4792.